Kmarx (ecModels, model): Reactions with no subsystem (part 3 of 11)
Organism: ecModel of arx
2407 reactions and 723 genes.

reaction | equation | compartment | EC | gene rule | PMID
arm_r_0641: choline[c]+NADP(+)[c]<=>betaine aldehyde[c]+H+[c]+NADPH[c] (arm) | choline + NADP(+) -> pmet_r_0641 | cytoplasm | - | ADH1 or ADH2 or ADH3 or ADH4 or ADH4a or SFA1 or adh | -
r_0641No1: choline[c]+NADP(+)[c]<=>betaine aldehyde[c]+H+[c]+NADPH[c] (No1) | 3.1458e-06 prot_W0TBC6 + pmet_r_0641 -> betaine aldehyde + H+ + NADPH | cytoplasm | - | ADH1 | -
arm_r_0641_REV: choline[c]+NADP(+)[c]<=>betaine aldehyde[c]+H+[c]+NADPH[c] (reversible) (arm) | betaine aldehyde + H+ + NADPH -> pmet_r_0641_REV | cytoplasm | - | ADH1 or ADH2 or ADH3 or ADH4 or ADH4a or SFA1 or adh | -
r_0641_REVNo1: choline[c]+NADP(+)[c]<=>betaine aldehyde[c]+H+[c]+NADPH[c] (reversible) (No1) | 3.1458e-06 prot_W0TBC6 + pmet_r_0641_REV -> choline + NADP(+) | cytoplasm | - | ADH1 | -
r_0231: (3R)-3-Hydroxyhexanoyl-[acyl-carrier-protein]:NADP+ oxidoreductase | (R)-3-hydroxyhexanoyl-[acp] + NADP(+) -> 3-oxohexanoyl-[acp] + H+ + NADPH | cytoplasm | - | FAS1 or FAS2 | -
r_0231_REV: (3R)-3-Hydroxyhexanoyl-[acyl-carrier-protein]:NADP+ oxidoreductase (reversible) | 3-oxohexanoyl-[acp] + H+ + NADPH -> (R)-3-hydroxyhexanoyl-[acp] + NADP(+) | cytoplasm | - | FAS1 or FAS2 | -
r_0236: Hexanoyl-[acyl-carrier protein]:oxoacyl- and enoyl-reducing and thioester-hydrolysing) | hexanoyl-[acp] + NADP(+) -> H+ + NADPH + trans-hex-2-enoyl-[acp] | cytoplasm | - | ETR1 | -
r_0232_REV: (3R)-3-Hydroxybutanoyl-[acyl-carrier-protein] hydro-lyase (reversible) | H2O + trans-hex-2-enoyl-[acp] -> (R)-3-hydroxyhexanoyl-[acp] | cytoplasm | - | FAS1 or FAS2 | -
r_0232: (3R)-3-Hydroxybutanoyl-[acyl-carrier-protein] hydro-lyase | (R)-3-hydroxyhexanoyl-[acp] -> H2O + trans-hex-2-enoyl-[acp] | cytoplasm | - | FAS1 or FAS2 | -
r_0234_REV: Hexanoyl-[acyl-carrier protein]:malonyl-CoA C-acyltransferase(decarboxylating, oxoacyl- and enoyl-reducing) (reversible) | H+ + NADH + trans-hex-2-enoyl-[acp] -> hexanoyl-[acp] + NAD | cytoplasm | - | FAS1 or FAS2 | -
r_0234: Hexanoyl-[acyl-carrier protein]:malonyl-CoA C-acyltransferase(decarboxylating, oxoacyl- and enoyl-reducing) | hexanoyl-[acp] + NAD -> H+ + NADH + trans-hex-2-enoyl-[acp] | cytoplasm | - | FAS1 or FAS2 | -
r_0236_REV: Hexanoyl-[acyl-carrier protein]:oxoacyl- and enoyl-reducing and thioester-hydrolysing) (reversible) | H+ + NADPH + trans-hex-2-enoyl-[acp] -> hexanoyl-[acp] + NADP(+) | cytoplasm | - | ETR1 | -
r_0241: Octanoyl-[acyl-carrier protein]:malonyl-CoA C-acyltransferase(decarboxylating, oxoacyl- and enoyl-reducing and thioester-hydrolysing) | NADP(+) + octanoyl-ACP -> H+ + NADPH + trans-oct-2-enoyl-[acp] | cytoplasm | - | ETR1 | -
r_0217_REV: (3R)-3-Hydroxybutanoyl-[acyl-carrier-protein] hydro-lyase; (reversible) | H2O + trans-oct-2-enoyl-[acp] -> (3R)-3-hydroxyoctanoyl-[acp] | cytoplasm | - | FAS1 or FAS2 | -
r_0217: (3R)-3-Hydroxybutanoyl-[acyl-carrier-protein] hydro-lyase; | (3R)-3-hydroxyoctanoyl-[acp] -> H2O + trans-oct-2-enoyl-[acp] | cytoplasm | - | FAS1 or FAS2 | -
r_0239_REV: Octanoyl-[acyl-carrier protein]:malonyl-CoA C-acyltransferase(decarboxylating, oxoacyl- and enoyl-reducing) (reversible) | H+ + NADH + trans-oct-2-enoyl-[acp] -> NAD + octanoyl-ACP | cytoplasm | - | FAS1 or FAS2 | -
r_0239: Octanoyl-[acyl-carrier protein]:malonyl-CoA C-acyltransferase(decarboxylating, oxoacyl- and enoyl-reducing) | NAD + octanoyl-ACP -> H+ + NADH + trans-oct-2-enoyl-[acp] | cytoplasm | - | FAS1 or FAS2 | -
r_0241_REV: Octanoyl-[acyl-carrier protein]:malonyl-CoA C-acyltransferase(decarboxylating, oxoacyl- and enoyl-reducing and thioester-hydrolysing) (reversible) | H+ + NADPH + trans-oct-2-enoyl-[acp] -> NADP(+) + octanoyl-ACP | cytoplasm | - | ETR1 | -
r_0246: Decanoyl-[acyl-carrier protein]:malonyl-CoA C-acyltransferase(decarboxylating, oxoacyl- and enoyl-reducing and thioester-hydrolysing) | decanoyl-[acp] + NADP(+) -> H+ + NADPH + trans-dec-2-enoyl-[acp] | cytoplasm | - | ETR1 | -
r_0214_REV: (3R)-3-Hydroxybutanoyl-[acyl-carrier-protein] hydro-lyase (reversible) | H2O + trans-dec-2-enoyl-[acp] -> (3R)-3-hydroxydecanoyl-[acp] | cytoplasm | - | FAS1 or FAS2 | -
r_0214: (3R)-3-Hydroxybutanoyl-[acyl-carrier-protein] hydro-lyase | (3R)-3-hydroxydecanoyl-[acp] -> H2O + trans-dec-2-enoyl-[acp] | cytoplasm | - | FAS1 or FAS2 | -
r_0244_REV: Decanoyl-[acyl-carrier protein]:malonyl-CoA C-acyltransferase(decarboxylating, oxoacyl- and enoyl-reducing) (reversible) | H+ + NADH + trans-dec-2-enoyl-[acp] -> decanoyl-[acp] + NAD | cytoplasm | - | FAS1 or FAS2 | -
r_0244: Decanoyl-[acyl-carrier protein]:malonyl-CoA C-acyltransferase(decarboxylating, oxoacyl- and enoyl-reducing) | decanoyl-[acp] + NAD -> H+ + NADH + trans-dec-2-enoyl-[acp] | cytoplasm | - | FAS1 or FAS2 | -
r_0246_REV: Decanoyl-[acyl-carrier protein]:malonyl-CoA C-acyltransferase(decarboxylating, oxoacyl- and enoyl-reducing and thioester-hydrolysing) (reversible) | H+ + NADPH + trans-dec-2-enoyl-[acp] -> decanoyl-[acp] + NADP(+) | cytoplasm | - | ETR1 | -
r_0249: (3R)-3-Hydroxydodecanoyl-[acyl-carrier-protein]:NADP+ oxidoreductase | (R)-3-hydroxydodecanoyl-[acp] + NADP(+) -> 3-oxododecanoyl-[acp] + H+ + NADPH | cytoplasm | - | FAS1 or FAS2 | -
r_0249_REV: (3R)-3-Hydroxydodecanoyl-[acyl-carrier-protein]:NADP+ oxidoreductase (reversible) | 3-oxododecanoyl-[acp] + H+ + NADPH -> (R)-3-hydroxydodecanoyl-[acp] + NADP(+) | cytoplasm | - | FAS1 or FAS2 | -
r_0253: Tetradecanoyl-[acyl-carrier protein]:malonyl-CoA C-acyltransferase(decarboxylating, oxoacyl- and enoyl-reducing and thioester-hydrolysing) | NADP(+) + tetradecanoyl-[acp] -> H+ + NADPH + trans-tetradec-2-enoyl-[acp] | cytoplasm | - | ETR1 | -
r_0223_REV: (3R)-3-Hydroxypalmitoyl-[acyl-carrier-protein] hydro-lyase (reversible) | H2O + trans-tetradec-2-enoyl-[acp] -> (3R)-3-hydroxytetradecanoyl-[acp] | cytoplasm | - | FAS1 or FAS2 | -
r_0223: (3R)-3-Hydroxypalmitoyl-[acyl-carrier-protein] hydro-lyase | (3R)-3-hydroxytetradecanoyl-[acp] -> H2O + trans-tetradec-2-enoyl-[acp] | cytoplasm | - | FAS1 or FAS2 | -
r_0251_REV: Tetradecanoyl-[acyl-carrier protein]:malonyl-CoA C-acyltransferase(decarboxylating, oxoacyl- and enoyl-reducing) (reversible) | H+ + NADH + trans-tetradec-2-enoyl-[acp] -> NAD + tetradecanoyl-[acp] | cytoplasm | - | FAS1 or FAS2 | -
r_0251: Tetradecanoyl-[acyl-carrier protein]:malonyl-CoA C-acyltransferase(decarboxylating, oxoacyl- and enoyl-reducing) | NAD + tetradecanoyl-[acp] -> H+ + NADH + trans-tetradec-2-enoyl-[acp] | cytoplasm | - | FAS1 or FAS2 | -
r_0253_REV: Tetradecanoyl-[acyl-carrier protein]:malonyl-CoA C-acyltransferase(decarboxylating, oxoacyl- and enoyl-reducing and thioester-hydrolysing) (reversible) | H+ + NADPH + trans-tetradec-2-enoyl-[acp] -> NADP(+) + tetradecanoyl-[acp] | cytoplasm | - | ETR1 | -
r_0258: Hexadecanoyl-[acyl-carrier protein:malonyl-CoA C-acyltransferase(decarboxylating, oxoacyl- and enoyl-reducing and thioester-hydrolysing) | hexadecanoyl-[acp] + NADP(+) -> H+ + NADPH + trans-hexadec-2-enoyl-[acp] | cytoplasm | - | ETR1 | -
r_0220_REV: (3R)-3-Hydroxypalmitoyl-[acyl-carrier-protein] hydro-lyase (reversible) | H2O + trans-hexadec-2-enoyl-[acp] -> (3R)-3-hydroxypalmitoyl-[acp] | cytoplasm | - | FAS1 or FAS2 | -
r_0220: (3R)-3-Hydroxypalmitoyl-[acyl-carrier-protein] hydro-lyase | (3R)-3-hydroxypalmitoyl-[acp] -> H2O + trans-hexadec-2-enoyl-[acp] | cytoplasm | - | FAS1 or FAS2 | -
r_0256_REV: Hexadecanoyl-[acyl-carrier protein]:malonyl-CoA C-acyltransferase(decarboxylating, oxoacyl- and enoyl-reducing) (reversible) | H+ + NADH + trans-hexadec-2-enoyl-[acp] -> hexadecanoyl-[acp] + NAD | cytoplasm | - | FAS1 or FAS2 | -
r_0194: Oleoyl-[acyl-carrier protein] hydrolase | H2O + hexadecanoyl-[acp] -> ACP1 + H+ + palmitate | cytoplasm | - | FAS1 | -
r_0181: Palmitate:CoA ligase (AMP-forming) | ATP + CoA + palmitate -> AMP + diphosphate + palmitoyl-CoA | cytoplasm | - | FAA1 or FAA2 | -
r_0180: Palmitoyl-CoA:oxygen 2-oxidoreductase | FAD + H+ + palmitoyl-CoA -> FADH2 + hexadec-2-enoyl-CoA | cytoplasm | - | ACAD11 or POX1 | -
r_0273_REV: hexadecanoyl-CoA:NADP+ trans-2-oxidoreductase; (reversible) | H+ + hexadec-2-enoyl-CoA + NADPH -> NADP(+) + palmitoyl-CoA | cytoplasm | - | ETR1 | -
r_0273: hexadecanoyl-CoA:NADP+ trans-2-oxidoreductase; | NADP(+) + palmitoyl-CoA -> H+ + hexadec-2-enoyl-CoA + NADPH | cytoplasm | - | ETR1 | -
r_0282_REV: (S)-3-Hydroxyhexadecanoyl-CoA hydro-lyase (reversible) | H2O + hexadec-2-enoyl-CoA -> (S)-3-hydroxypalmitoyl-CoA | cytoplasm | - | FOX2 | -
r_0282: (S)-3-Hydroxyhexadecanoyl-CoA hydro-lyase | (S)-3-hydroxypalmitoyl-CoA -> H2O + hexadec-2-enoyl-CoA | cytoplasm | - | FOX2 | -
arm_r_0280: (S)-3-Hydroxyhexadecanoyl-CoA:NAD+ oxidoreductase (arm) | (S)-3-hydroxypalmitoyl-CoA + NAD -> pmet_r_0280 | cytoplasm | - | FOX2 or KLMA_30357 | -
r_0280No1: (S)-3-Hydroxyhexadecanoyl-CoA:NAD+ oxidoreductase (No1) | 9.8155e-07 prot_W0TJE4 + pmet_r_0280 -> 3-oxopalmitoyl-CoA + H+ + NADH | cytoplasm | - | FOX2 | -
r_0276_REV: myristoyl-CoA:acetylCoA C-myristoyltransferase (reversible) | 3-oxopalmitoyl-CoA + CoA -> acetyl-CoA + myristoyl-CoA | cytoplasm | - | POT1 | -
r_0040: acetyl-CoA:oxaloacetate C-acetyltransferase (thioester-hydrolysing) | acetyl-CoA + H2O + oxaloacetate -> citrate + CoA + H+ | cytoplasm | - | CIT1 or CIT3 | -
r_0118: acetyl-CoA:D-glucosamine-6-phosphate N-acetyltransferase | acetyl-CoA + alpha-D-glucosamine 6-phosphate -> CoA + 2 H+ + N-acetyl-D-glucosamine 6-phosphate | cytoplasm | - | GNA1 | -
r_0119No1: N-Acetyl-D-glucosamine 1-phosphate 1,6-phosphomutase (No1) | 2 H+ + N-acetyl-D-glucosamine 6-phosphate + 9.4482e-05 prot_W0TFE1 -> N-acetyl-alpha-D-glucosamine 1-phosphate | cytoplasm | - | PCM1 | -
r_0114: UTP:N-acetyl-alpha-D-glucosamine-1-phosphate uridylyltransferase | N-acetyl-alpha-D-glucosamine 1-phosphate + UTP -> diphosphate + H+ + UDP-N-acetyl-alpha-D-glucosamine | cytoplasm | - | QRI1 | -
r_0115: UDP-N-acetyl-D-glucosamine 4-epimerase | UDP-N-acetyl-alpha-D-glucosamine -> UDP-N-acetyl-D-galactosamine | cytoplasm | - | GAL10 | -
r_0115_REV: UDP-N-acetyl-D-glucosamine 4-epimerase (reversible) | UDP-N-acetyl-D-galactosamine -> UDP-N-acetyl-alpha-D-glucosamine | cytoplasm | - | GAL10 | -
r_0121: UDP-N-acetyl-alpha-D-glucosamine[c] => chitin[c]+UDP[c] | UDP-N-acetyl-alpha-D-glucosamine -> chitin + H+ + UDP | cytoplasm | - | CHS1 or CHS2 or CHS3 | -
r_0120: chitin[c]+H2O[c]<=>N-acetyl-D-glucosamine[c] | chitin + H2O -> N-acetyl-D-glucosamine | cytoplasm | - | CTS1 or CTS2 | -
r_0120_REV: chitin[c]+H2O[c]<=>N-acetyl-D-glucosamine[c] (reversible) | N-acetyl-D-glucosamine -> chitin + H2O | cytoplasm | - | CTS1 or CTS2 | -
r_1907: carbohydrate pseudoreaction | 3.0444 (1->3)-beta-D-glucan + 1.274 amylose + 0.14061 chitin + 1.5925 mannan + 0.05749 trehalose -> carbohydrate | cytoplasm | - | - | -
r_0873: UDP-N-acetyl-D-glucosamine:dolichyl-phosphate N-acetyl-D-glucosamine phosphotransferase | dolichyl phosphate + UDP-N-acetyl-alpha-D-glucosamine -> G00001 + UMP | cytoplasm | - | ALG7 | -
r_1910: RNA pseudoreaction | 0.92808 AMP + 0.58651 CMP + 0.64069 GMP + 0.78947 UMP -> RNA | cytoplasm | - | - | -
r_0873_REV: UDP-N-acetyl-D-glucosamine:dolichyl-phosphate N-acetyl-D-glucosamine phosphotransferase (reversible) | G00001 + UMP -> dolichyl phosphate + UDP-N-acetyl-alpha-D-glucosamine | cytoplasm | - | ALG7 | -
r_0868: UDPglucose:dolichyl-phosphate beta-D-glucosyltransferase | dolichyl phosphate + UDP-D-glucose -> dolichyl beta-D-glucosyl phosphate + UDP | cytoplasm | - | ALG5 | -
r_0870: GDPmannose:dolichyl-phosphate O-beta-D-mannosyltransferase | dolichyl phosphate + GDP-alpha-D-mannose -> dolichyl D-mannosyl phosphate + GDP | cytoplasm | - | DPM1 | -
r_0908: dolichyl D-mannosyl phosphate[c]<=>dolichyl phosphate[c]+mannan[c] | dolichyl D-mannosyl phosphate -> dolichyl phosphate + H+ + mannan | cytoplasm | - | PMT1 or PMT2 or PMT4 or PMT6 or PMT7 | -
r_0908_REV: dolichyl D-mannosyl phosphate[c]<=>dolichyl phosphate[c]+mannan[c] (reversible) | dolichyl phosphate + H+ + mannan -> dolichyl D-mannosyl phosphate | cytoplasm | - | PMT1 or PMT2 or PMT4 or PMT6 or PMT7 | -
r_0902: G10614[c]+mannan[c]<=>G10620[c]+G10737[c] | G10614 + mannan -> G10620 + G10737 | cytoplasm | - | KTR1 or KTR1 or MNT2 | -
r_0875_REV: G00002[c]+G10614[c]<=>G00003[c]+G10620[c] (reversible) | G00003 + G10620 -> G00002 + G10614 | cytoplasm | - | ALG1 | -
r_0875: G00002[c]+G10614[c]<=>G00003[c]+G10620[c] | G00002 + G10614 -> G00003 + G10620 | cytoplasm | - | ALG1 | -
r_0876: G00003[c]+G10614[c]<=>G00004[c]+G10620[c] | G00003 + G10614 -> G00004 + G10620 | cytoplasm | - | ALG2 | -
r_0885: G00004[c]+G10614[c]<=>G00005[c]+G10620[c] | G00004 + G10614 -> G00005 + G10620 | cytoplasm | - | ALG2 | -
r_0883: GDP-mannose:glycolipid 1,2-alpha-D-mannosyltransferase | G00005 + G10614 -> G10526 + G10620 | cytoplasm | - | ALG11 | -
r_0884: GDP-mannose:glycolipid 1,2-alpha-D-mannosyltransferase | G10526 + G10614 -> G00006 + G10620 | cytoplasm | - | ALG11 | -
r_0884_REV: GDP-mannose:glycolipid 1,2-alpha-D-mannosyltransferase (reversible) | G00006 + G10620 -> G10526 + G10614 | cytoplasm | - | ALG11 | -
r_0883_REV: GDP-mannose:glycolipid 1,2-alpha-D-mannosyltransferase (reversible) | G10526 + G10620 -> G00005 + G10614 | cytoplasm | - | ALG11 | -
r_0885_REV: G00004[c]+G10614[c]<=>G00005[c]+G10620[c] (reversible) | G00005 + G10620 -> G00004 + G10614 | cytoplasm | - | ALG2 | -
r_0876_REV: G00003[c]+G10614[c]<=>G00004[c]+G10620[c] (reversible) | G00004 + G10620 -> G00003 + G10614 | cytoplasm | - | ALG2 | -
r_0898: G10614[c]+G10694[c]<=>G01813[c]+G10620[c] | G10614 + G10694 -> G01813 + G10620 | cytoplasm | - | HOC1 or OCH1 | -
r_0898_REV: G10614[c]+G10694[c]<=>G01813[c]+G10620[c] (reversible) | G01813 + G10620 -> G10614 + G10694 | cytoplasm | - | HOC1 or OCH1 | -
r_0900: G10614[c]+G10842[c]<=>G10620[c]+G10843[c] | G10614 + G10842 -> G10620 + G10843 | cytoplasm | - | MNN1 or MNN1 or PAN1 | -
r_0900_REV: G10614[c]+G10842[c]<=>G10620[c]+G10843[c] (reversible) | G10620 + G10843 -> G10614 + G10842 | cytoplasm | - | MNN1 or MNN1 or PAN1 | -
r_0901: G10614[c]+G10843[c]<=>G10620[c]+G11055[c] | G10614 + G10843 -> G10620 + G11055 | cytoplasm | - | MNN1 or MNN1 or PAN1 | -
r_0901_REV: G10614[c]+G10843[c]<=>G10620[c]+G11055[c] (reversible) | G10620 + G11055 -> G10614 + G10843 | cytoplasm | - | MNN1 or MNN1 or PAN1 | -
r_0903: G10614[c]+G10737[c]<=>G10620[c]+G10842[c] | G10614 + G10737 -> G10620 + G10842 | cytoplasm | - | KTR1 or KTR1 or MNT2 | -
r_0902_REV: G10614[c]+mannan[c]<=>G10620[c]+G10737[c] (reversible) | G10620 + G10737 -> G10614 + mannan | cytoplasm | - | KTR1 or KTR1 or MNT2 | -
r_0090_REV: GDP-alpha-D-mannose[c]<=>GDP[c]+mannan[c] (reversible) | GDP + H+ + mannan -> GDP-alpha-D-mannose | cytoplasm | - | ANP1 or VAN1 | -
r_0090: GDP-alpha-D-mannose[c]<=>GDP[c]+mannan[c] | GDP-alpha-D-mannose -> GDP + H+ + mannan | cytoplasm | - | ANP1 or VAN1 | -
r_0903_REV: G10614[c]+G10737[c]<=>G10620[c]+G10842[c] (reversible) | G10620 + G10842 -> G10614 + G10737 | cytoplasm | - | KTR1 or KTR1 or MNT2 | -
r_0899_REVNo1: alpha 1,2-mannosyloligosaccharide alpha-D-mannohydrolase (reversible) (No1) | D-mannose + G10694 + 1.0288e-10 prot_W0TBX8 -> G00011 + H2O | cytoplasm | - | MNS1 | -
r_0881_REV: G00010[c]+H2O[c]<=>D-glucose[c]+G00011[c] (reversible) | D-glucose + G00011 -> G00010 + H2O | cytoplasm | - | ROT2 | -
r_0881: G00010[c]+H2O[c]<=>D-glucose[c]+G00011[c] | G00010 + H2O -> D-glucose + G00011 | cytoplasm | - | ROT2 | -
r_0879_REV: G00009[c]+H2O[c]<=>D-glucose[c]+G00171[c] (reversible) | D-glucose + G00171 -> G00009 + H2O | cytoplasm | - | CWH41 | -
r_0879: G00009[c]+H2O[c]<=>D-glucose[c]+G00171[c] | G00009 + H2O -> D-glucose + G00171 | cytoplasm | - | CWH41 | -
r_1070No1: ATP:D-glucose 6-phosphotransferase (No1) | ATP + D-glucose + H+ + 4.9781e-06 prot_W0T3P9 -> ADP + D-glucose 6-phosphate | cytoplasm | - | GLK1 | -
r_1071: 1D-myo-inositol-3-phosphate lyase (isomerizing) | D-glucose 6-phosphate -> 1D-myo-inositol 3-phosphate + 2 H+ | cytoplasm | - | INO1 | -
r_1071_REV: 1D-myo-inositol-3-phosphate lyase (isomerizing) (reversible) | 1D-myo-inositol 3-phosphate + 2 H+ -> D-glucose 6-phosphate | cytoplasm | - | INO1 | -
r_1072_REV: alpha-D-glucose 1,6-phosphomutase (reversible) | D-glucose 6-phosphate -> D-glucose 1-phosphate + 2 H+ | cytoplasm | - | PGM2 or PGM3 | -
r_0019: alpha-D-Glucose 1-phosphate 1,6-phosphomutase | D-glucose 1-phosphate -> alpha-D-glucose 6-phosphate | cytoplasm | - | PGM3 | -
arm_r_0029: alpha-D-Glucose 6-phosphate ketol-isomerase (arm) | alpha-D-glucose 6-phosphate -> pmet_r_0029 | cytoplasm | - | KLMA_30562 or PGI1 | -
r_0029No1: alpha-D-Glucose 6-phosphate ketol-isomerase (No1) | pmet_r_0029 + 1.4245e-07 prot_W0T8C0 -> beta-D-glucose 6-phosphate | cytoplasm | - | KLMA_30562 | -
r_0068No1: beta-D-Glucose-6-phosphate:NADP+ 1-oxoreductase (No1) | beta-D-glucose 6-phosphate + NADP(+) + 3.3467e-06 prot_W0TCY6 -> 6-O-phosphono-D-glucono-1,5-lactone + H+ + NADPH | cytoplasm | - | ZWF1 | -
r_0067: 6-Phospho-D-glucono-1,5-lactone lactonohydrolase | 6-O-phosphono-D-glucono-1,5-lactone + H2O -> 6-phospho-D-gluconate + H+ | cytoplasm | - | SOL1 or SOL3 | -
r_0061No1: 6-phospho-D-gluconate:NADP+ 2-oxidoreductase (decarboxylating) (No1) | 6-phospho-D-gluconate + NADP(+) + 3.8052e-06 prot_W0T3V9 -> CO2 + D-ribulose 5-phosphate + NADPH | cytoplasm | - | GND1 | -
r_0059_REV: D-ribose-5-phosphate aldose-ketose-isomerase (reversible) | D-ribulose 5-phosphate -> D-ribose 5-phosphate | cytoplasm | - | RKI1 | -
r_0060_REV: D-Ribose 1,5-phosphomutase (reversible) | D-ribose 5-phosphate -> alpha-D-ribose 1-phosphate | cytoplasm | - | PGM2 or PGM3 | -
r_0482_REVNo1: Adenosine:phosphate alpha-D-ribosyltransferase (reversible) (No1) | adenine + alpha-D-ribose 1-phosphate + 2.3148e-06 prot_W0TEM5 -> adenosine + phosphate | cytoplasm | - | PNP1 | -
r_0481: Adenosine aminohydrolase | adenosine + H+ + H2O -> ammonium + inosine | cytoplasm | - | TAD1 or TAD2 | -
arm_r_0449: ATP:adenosine 5'-phosphotransferase (arm) | adenosine + ATP -> pmet_r_0449 | cytoplasm | - | ADO1 or URK1 | -
r_0449No1: ATP:adenosine 5'-phosphotransferase (No1) | pmet_r_0449 + 1.08932e-05 prot_W0TF72 -> ADP + AMP + H+ | cytoplasm | - | ADO1 | -
r_0449No2: ATP:adenosine 5'-phosphotransferase (No2) | pmet_r_0449 + 8.6806e-05 prot_W0TEH1 -> ADP + AMP + H+ | cytoplasm | - | URK1 | -
r_0482No1: Adenosine:phosphate alpha-D-ribosyltransferase (No1) | adenosine + phosphate + 4.9603e-06 prot_W0TEM5 -> adenine + alpha-D-ribose 1-phosphate | cytoplasm | - | PNP1 | -
r_0479No1: Adenine aminohydrolase (No1) | adenine + H+ + H2O + 5.0505e-05 prot_W0T8G3 -> ammonium + hypoxanthine | cytoplasm | - | AAH1 | -
r_0961_REVNo1: N-Ribosylnicotinamide:orthophosphate ribosyltransferase (reversible) (No1) | alpha-D-ribose 1-phosphate + H+ + nicotinamide + 2.3148e-06 prot_W0TEM5 -> nicotinamide ribose + phosphate | cytoplasm | - | PNP1 | -
r_0959: N-ribosylnicotinamide ribohydrolase | H2O + nicotinamide ribose -> D-ribose + H+ + nicotinamide | cytoplasm | - | URH1 | -
r_0958: Nicotinamide amidohydrolase | H2O + nicotinamide -> ammonium + nicotinate | cytoplasm | - | PNC1 | -
r_0964: ATP:N-ribosylnicotinamide 5'-phosphotransferase | ATP + nicotinamide ribose -> ADP + H+ + NMN | cytoplasm | - | NRK1 | -
r_0955: ATP:nicotinamide-nucleotide adenylyltransferase | ATP + H+ + NMN -> diphosphate + NAD | cytoplasm | - | NMA1 | -
arm_r_0963: Nicotinamide ribonucleotide phosphohydrolase (arm) | H2O + NMN -> pmet_r_0963 | cytoplasm | - | ISN1 or SDT1 | -
r_0963No1: Nicotinamide ribonucleotide phosphohydrolase (No1) | 6.3131e-05 prot_W0TA80 + pmet_r_0963 -> nicotinamide ribose + phosphate | cytoplasm | - | ISN1 | -
r_0961No1: N-Ribosylnicotinamide:orthophosphate ribosyltransferase (No1) | nicotinamide ribose + phosphate + 4.9603e-06 prot_W0TEM5 -> alpha-D-ribose 1-phosphate + H+ + nicotinamide | cytoplasm | - | PNP1 | -
r_0963No2: Nicotinamide ribonucleotide phosphohydrolase (No2) | 6.3131e-05 prot_W0TCZ9 + pmet_r_0963 -> nicotinamide ribose + phosphate | cytoplasm | - | SDT1 | -
r_0058_REVNo1: ATP:D-ribose 5-phosphotransferase (reversible) (No1) | ADP + D-ribose 5-phosphate + H+ + 2.572e-05 prot_W0T6Q9 -> ATP + D-ribose | cytoplasm | - | RBK1 | -
r_0063_REVNo1: Sedoheptulose-7-phosphate:D-glyceraldehyde-3-phosphate glycolaldehyde transferase (reversible) (No1) | D-ribose 5-phosphate + D-xylulose 5-phosphate + 2.851e-06 prot_W0THR5 -> D-glyceraldehyde 3-phosphate + sedoheptulose 7-phosphate | cytoplasm | - | TKL1 | -
r_0063No1: Sedoheptulose-7-phosphate:D-glyceraldehyde-3-phosphate glycolaldehyde transferase (No1) | D-glyceraldehyde 3-phosphate + sedoheptulose 7-phosphate + 2.851e-06 prot_W0THR5 -> D-ribose 5-phosphate + D-xylulose 5-phosphate | cytoplasm | - | TKL1 | -
r_0062_REVNo1: D-Ribulose-5-phosphate 3-epimerase (reversible) (No1) | D-xylulose 5-phosphate + 2.1368e-07 prot_W0TD99 -> D-ribulose 5-phosphate | cytoplasm | - | RPE1 | -
r_0062No1: D-Ribulose-5-phosphate 3-epimerase (No1) | D-ribulose 5-phosphate + 2.1368e-07 prot_W0TD99 -> D-xylulose 5-phosphate | cytoplasm | - | RPE1 | -
r_0066_REVNo1: beta-D-Fructose 6-phosphate:D-glyceraldehyde-3-phosphate glycolaldehyde transferase (reversible) (No1) | D-erythrose 4-phosphate + D-xylulose 5-phosphate + 2.851e-06 prot_W0THR5 -> beta-D-fructose 6-phosphate + D-glyceraldehyde 3-phosphate | cytoplasm | - | TKL1 | -
r_0165: D-fructose-1,6-bisphosphate D-glyceraldehyde-3-phosphate-lyase (glycerone-phosphate-forming) | D-glyceraldehyde 3-phosphate + dihydroxyacetone phosphate + 4 H+ -> D-fructose 1,6-bisphosphate | cytoplasm | - | FBA1 | -
r_0164: D-Fructose-1,6-bisphosphate 1-phosphohydrolase | D-fructose 1,6-bisphosphate + H2O -> D-fructose 6-phosphate + 4 H+ + phosphate | cytoplasm | - | FBP1 | -
r_0603: L-glutamine:D-fructose-6-phosphate isomerase (deaminating); | D-fructose 6-phosphate + H+ + L-glutamine -> alpha-D-glucosamine 6-phosphate + L-glutamate | cytoplasm | - | GFA1 | -
r_0116: D-glucosamine-6-phosphate aminohydrolase (ketol isomerizing); | alpha-D-glucosamine 6-phosphate + H2O -> ammonium + D-fructose 6-phosphate + H+ | cytoplasm | - | - | -
r_0116_REV: D-glucosamine-6-phosphate aminohydrolase (ketol isomerizing); (reversible) | ammonium + D-fructose 6-phosphate + H+ -> alpha-D-glucosamine 6-phosphate + H2O | cytoplasm | - | - | -
r_0159No1: D-Fructose 6-phosphate:D-glyceraldehyde-3-phosphate glycolaldehyde transferase (No1) | D-fructose 6-phosphate + D-glyceraldehyde 3-phosphate + 2.851e-06 prot_W0THR5 -> D-erythrose 4-phosphate + D-xylulose 5-phosphate | cytoplasm | - | TKL1 | -
r_0160: Sedoheptulose 1,7-bisphosphate D-glyceraldehyde-3-phosphate-lyase | D-erythrose 4-phosphate + dihydroxyacetone phosphate -> sedoheptulose 1,7-bisphosphate | cytoplasm | - | FBA1 | -
r_0161: Sedoheptulose 1,7-bisphosphate 1-phosphohydrolase | H2O + sedoheptulose 1,7-bisphosphate -> phosphate + sedoheptulose 7-phosphate | cytoplasm | - | FBP1 or SHB17 | -
r_0065No1: sedoheptulose-7-phosphate:D-glyceraldehyde-3-phosphate glyceronetransferase (No1) | D-glyceraldehyde 3-phosphate + sedoheptulose 7-phosphate + 1.213e-05 prot_W0TCV6 -> beta-D-fructose 6-phosphate + D-erythrose 4-phosphate | cytoplasm | - | TAL1 | -
arm_r_0824: Phosphoenolpyruvate:D-erythrose-4-phosphate C-(1-carboxyvinyl)transferase (phosphate hydrolysing, 2-carboxy-2-oxoethyl-forming) (arm) | D-erythrose 4-phosphate + H2O + phosphoenolpyruvate -> pmet_r_0824 | cytoplasm | - | ARO3 or ARO4 | -
r_0824No1: Phosphoenolpyruvate:D-erythrose-4-phosphate C-(1-carboxyvinyl)transferase (phosphate hydrolysing, 2-carboxy-2-oxoethyl-forming) (No1) | pmet_r_0824 + 2.2769e-06 prot_W0TBD2 -> 7-phospho-2-dehydro-3-deoxy-D-arabino-heptonic acid + phosphate | cytoplasm | - | ARO3 | -
r_0828: 2-Dehydro-3-deoxy-D-arabino-heptonate 7-phosphate phosphate-lyase (cyclyzing) | 7-phospho-2-dehydro-3-deoxy-D-arabino-heptonic acid -> 3-dehydroquinate + phosphate | cytoplasm | - | ARO1 | -
r_0829: 3-Dehydroquinate hydro-lyase | 3-dehydroquinate -> 3-dehydroshikimate + H2O | cytoplasm | - | ARO1 | -
r_0827_REV: Shikimate:NADP+ 3-oxidoreductase (reversible) | 3-dehydroshikimate + H+ + NADPH -> NADP(+) + shikimate | cytoplasm | - | ARO1 | -
r_0301: trans-Dec-2-enoyl-CoA reductase | decanoyl-CoA + NADP(+) -> H+ + NADPH + trans-dec-2-enoyl-CoA | cytoplasm | - | ETR1 | -
r_0291_REV: (S)-Hydroxydecanoyl-CoA hydro-lyase (reversible) | H2O + trans-dec-2-enoyl-CoA -> (R)-3-hydroxydecanoyl-CoA | cytoplasm | - | FOX2 | -
r_0291: (S)-Hydroxydecanoyl-CoA hydro-lyase | (R)-3-hydroxydecanoyl-CoA -> H2O + trans-dec-2-enoyl-CoA | cytoplasm | - | FOX2 | -
r_0301_REV: trans-Dec-2-enoyl-CoA reductase (reversible) | H+ + NADPH + trans-dec-2-enoyl-CoA -> decanoyl-CoA + NADP(+) | cytoplasm | - | ETR1 | -
r_0303: trans-Dodec-2-enoyl-CoA reductase | lauroyl-CoA + NADP(+) -> H+ + NADPH + trans-dodec-2-enoyl-CoA | cytoplasm | - | ETR1 | -
r_0278_REV: (S)-3-Hydroxydodecanoyl-CoA hydro-lyase (reversible) | H2O + trans-dodec-2-enoyl-CoA -> (R)-3-hydroxylauroyl-CoA | cytoplasm | - | FOX2 | -
r_0278: (S)-3-Hydroxydodecanoyl-CoA hydro-lyase | (R)-3-hydroxylauroyl-CoA -> H2O + trans-dodec-2-enoyl-CoA | cytoplasm | - | FOX2 | -
r_0303_REV: trans-Dodec-2-enoyl-CoA reductase (reversible) | H+ + NADPH + trans-dodec-2-enoyl-CoA -> lauroyl-CoA + NADP(+) | cytoplasm | - | ETR1 | -
r_0186: Lauroyl-CoA:(acceptor) 2,3-oxidoreductase | FAD + H+ + lauroyl-CoA -> FADH2 + trans-dodec-2-enoyl-CoA | cytoplasm | - | ACAD11 or POX1 | -
r_0307: trans-Oct-2-enoyl-CoA reductase | NADP(+) + octanoyl-CoA -> H+ + NADPH + trans-oct-2-enoyl-CoA | cytoplasm | - | ETR1 | -
r_0295_REV: (S)-Hydroxyoctanoyl-CoA hydro-lyase (reversible) | H2O + trans-oct-2-enoyl-CoA -> (S)-3-hydroxyoctanoyl-CoA | cytoplasm | - | FOX2 | -
r_0295: (S)-Hydroxyoctanoyl-CoA hydro-lyase | (S)-3-hydroxyoctanoyl-CoA -> H2O + trans-oct-2-enoyl-CoA | cytoplasm | - | FOX2 | -
r_0307_REV: trans-Oct-2-enoyl-CoA reductase (reversible) | H+ + NADPH + trans-oct-2-enoyl-CoA -> NADP(+) + octanoyl-CoA | cytoplasm | - | ETR1 | -
r_0309: trans-Tetradec-2-enoyl-CoA reductase | myristoyl-CoA + NADP(+) -> H+ + NADPH + trans-tetradec-2-enoyl-CoA | cytoplasm | - | ETR1 | -
r_0285_REV: (S)-3-Hydroxytetradecanoyl-CoA hydro-lyase (reversible) | H2O + trans-tetradec-2-enoyl-CoA -> (S)-3-hydroxytetradecanoyl-CoA | cytoplasm | - | FOX2 | -
r_0285: (S)-3-Hydroxytetradecanoyl-CoA hydro-lyase | (S)-3-hydroxytetradecanoyl-CoA -> H2O + trans-tetradec-2-enoyl-CoA | cytoplasm | - | FOX2 | -
r_0309_REV: trans-Tetradec-2-enoyl-CoA reductase (reversible) | H+ + NADPH + trans-tetradec-2-enoyl-CoA -> myristoyl-CoA + NADP(+) | cytoplasm | - | ETR1 | -
r_0187: Tetradecanoyl-CoA:(acceptor) 2,3-oxidoreductase | FAD + H+ + myristoyl-CoA -> FADH2 + trans-tetradec-2-enoyl-CoA | cytoplasm | - | ACAD11 or POX1 | -
r_0276: myristoyl-CoA:acetylCoA C-myristoyltransferase | acetyl-CoA + myristoyl-CoA -> 3-oxopalmitoyl-CoA + CoA | cytoplasm | - | POT1 | -
arm_r_0280_REV: (S)-3-Hydroxyhexadecanoyl-CoA:NAD+ oxidoreductase (reversible) (arm) | 3-oxopalmitoyl-CoA + H+ + NADH -> pmet_r_0280_REV | cytoplasm | - | FOX2 or KLMA_30357 | -
r_0280_REVNo1: (S)-3-Hydroxyhexadecanoyl-CoA:NAD+ oxidoreductase (reversible) (No1) | 1.5347e-05 prot_W0TJE4 + pmet_r_0280_REV -> (S)-3-hydroxypalmitoyl-CoA + NAD | cytoplasm | - | FOX2 | -
r_0280_REVNo2: (S)-3-Hydroxyhexadecanoyl-CoA:NAD+ oxidoreductase (reversible) (No2) | 1.5347e-05 prot_W0T7P9 + pmet_r_0280_REV -> (S)-3-hydroxypalmitoyl-CoA + NAD | cytoplasm | - | KLMA_30357 | -
r_0322: 4alpha-methylzymosterol-4-carboxylate[c]+NADP(+)[c]=>3-dehydro-4-methylzymosterol[c]+carbon dioxide[c]+H+[c]+NADPH[c] | 4alpha-methylzymosterol-4-carboxylate + NADP(+) -> 3-dehydro-4-methylzymosterol + CO2 + H+ + NADPH | cytoplasm | - | ERG26 | -
r_0323: 4alpha-methylzymosterol:NADP+ 3-oxidoreductase | 3-dehydro-4-methylzymosterol + H+ + NADPH -> 4alpha-methylzymosterol + NADP(+) | cytoplasm | - | ERG27 | -
r_0328: 4alpha-methylzymosterol[c]+3 H+[c]+3 NADPH[c]+3 oxygen[c] => carbon dioxide[c]+4 H2O[c]+3 NADP(+)[c]+zymosterol[c] | 4alpha-methylzymosterol + 3 H+ + 3 NADPH + 3 oxygen -> CO2 + 4 H2O + 3 NADP(+) + zymosterol | cytoplasm | - | - | -
r_0410: (5Z,13E)-(15S)-9alpha,11alpha,15-trihydroxyprosta-5,13-dienoate:NADP+ 9-oxidoreductase; | NADP(+) + prostaglandin F2alpha -> H+ + NADPH + prostaglandin E2 | cytoplasm | - | SOU1 | -
r_0601: Succinate-semialdehyde:NADP+ oxidoreductase | H2O + NADP(+) + succinic semialdehyde -> 2 H+ + NADPH + succinate | cytoplasm | - | gabD or gabD | -
r_0624: D-Glycerate:NADP+ 2-oxidoreductase | D-glycerate + NADP(+) -> H+ + hydroxypyruvate + NADPH | cytoplasm | - | GOR1 | -
r_0622_REV: D-Glycerate:NAD+ 2-oxidoreductase (reversible) | H+ + hydroxypyruvate + NADH -> D-glycerate + NAD | cytoplasm | - | GOR1 | -
r_0622: D-Glycerate:NAD+ 2-oxidoreductase | D-glycerate + NAD -> H+ + hydroxypyruvate + NADH | cytoplasm | - | GOR1 | -
r_0624_REV: D-Glycerate:NADP+ 2-oxidoreductase (reversible) | H+ + hydroxypyruvate + NADPH -> D-glycerate + NADP(+) | cytoplasm | - | GOR1 | -
r_0778: 4-Hydroxyphenylacetaldehyde:NADP+ oxidoreductase | 4-hydroxyphenylacetaldehyde + H2O + NADP(+) -> 4-hydroxyphenylacetate + H+ + NADPH | cytoplasm | - | ALD2 or ALD4 or ALD5 or ALD6 or aldA | -
r_0776_REV: 4-Hydroxyphenylacetaldehyde:NAD+ oxidoreductase (reversible) | 4-hydroxyphenylacetate + H+ + NADH -> 4-hydroxyphenylacetaldehyde + H2O + NAD | cytoplasm | - | ALD2 or ALD4 or ALD5 or ALD6 or aldA | -
r_0776: 4-Hydroxyphenylacetaldehyde:NAD+ oxidoreductase | 4-hydroxyphenylacetaldehyde + H2O + NAD -> 4-hydroxyphenylacetate + H+ + NADH | cytoplasm | - | ALD2 or ALD4 or ALD5 or ALD6 or aldA | -
r_0778_REV: 4-Hydroxyphenylacetaldehyde:NADP+ oxidoreductase (reversible) | 4-hydroxyphenylacetate + H+ + NADPH -> 4-hydroxyphenylacetaldehyde + H2O + NADP(+) | cytoplasm | - | ALD2 or ALD4 or ALD5 or ALD6 or aldA | -
r_0782: 3,4-Dihydroxyphenylacetaldehyde:NADP+ oxidoreductase | 3,4-dihydroxyphenylacetaldehyde + H2O + NADP(+) -> 3,4-dihydroxyphenylacetate + H+ + NADPH | cytoplasm | - | ALD2 or ALD4 or ALD5 or ALD6 or aldA | -
r_0780_REV: 3,4-Dihydroxyphenylacetaldehyde:NAD+ oxidoreductase (reversible) | 3,4-dihydroxyphenylacetate + H+ + NADH -> 3,4-dihydroxyphenylacetaldehyde + H2O + NAD | cytoplasm | - | ALD2 or ALD4 or ALD5 or ALD6 or aldA | -
r_0780: 3,4-Dihydroxyphenylacetaldehyde:NAD+ oxidoreductase | 3,4-dihydroxyphenylacetaldehyde + H2O + NAD -> 3,4-dihydroxyphenylacetate + H+ + NADH | cytoplasm | - | ALD2 or ALD4 or ALD5 or ALD6 or aldA | -
r_0782_REV: 3,4-Dihydroxyphenylacetaldehyde:NADP+ oxidoreductase (reversible) | 3,4-dihydroxyphenylacetate + H+ + NADPH -> 3,4-dihydroxyphenylacetaldehyde + H2O + NADP(+) | cytoplasm | - | ALD2 or ALD4 or ALD5 or ALD6 or aldA | -
r_0788: 3,4-Dihydroxymandelaldehyde:NADP+ oxidoreductase | 3,4-dihydroxymandelaldehyde + H2O + NADP(+) -> 3,4-dihydroxymandelate + H+ + NADPH | cytoplasm | - | ALD2 or ALD4 or ALD5 or ALD6 or aldA | -
r_0786_REV: 3,4-Dihydroxymandelaldehyde:NAD+ oxidoreductase (reversible) | 3,4-dihydroxymandelate + H+ + NADH -> 3,4-dihydroxymandelaldehyde + H2O + NAD | cytoplasm | - | ALD2 or ALD4 or ALD5 or ALD6 or aldA | -
r_0786: 3,4-Dihydroxymandelaldehyde:NAD+ oxidoreductase | 3,4-dihydroxymandelaldehyde + H2O + NAD -> 3,4-dihydroxymandelate + H+ + NADH | cytoplasm | - | ALD2 or ALD4 or ALD5 or ALD6 or aldA | -
r_0788_REV: 3,4-Dihydroxymandelaldehyde:NADP+ oxidoreductase (reversible) | 3,4-dihydroxymandelate + H+ + NADPH -> 3,4-dihydroxymandelaldehyde + H2O + NADP(+) | cytoplasm | - | ALD2 or ALD4 or ALD5 or ALD6 or aldA | -
r_0792: 3-Methoxy-4-hydroxyphenylacetaldehyde:NADP+ oxidoreductase | 3-methoxy-4-hydroxyphenylacetaldehyde + H2O + NADP(+) -> H+ + homovanillate + NADPH | cytoplasm | - | ALD2 or ALD4 or ALD5 or ALD6 or aldA | -
r_0790_REV: 3-Methoxy-4-hydroxyphenylacetaldehyde:NAD+ oxidoreductase (reversible) | H+ + homovanillate + NADH -> 3-methoxy-4-hydroxyphenylacetaldehyde + H2O + NAD | cytoplasm | - | ALD2 or ALD4 or ALD5 or ALD6 or aldA | -
r_0790: 3-Methoxy-4-hydroxyphenylacetaldehyde:NAD+ oxidoreductase | 3-methoxy-4-hydroxyphenylacetaldehyde + H2O + NAD -> H+ + homovanillate + NADH | cytoplasm | - | ALD2 or ALD4 or ALD5 or ALD6 or aldA | -
r_0792_REV: 3-Methoxy-4-hydroxyphenylacetaldehyde:NADP+ oxidoreductase (reversible) | H+ + homovanillate + NADPH -> 3-methoxy-4-hydroxyphenylacetaldehyde + H2O + NADP(+) | cytoplasm | - | ALD2 or ALD4 or ALD5 or ALD6 or aldA | -
r_0796: 3-Methoxy-4-hydroxyphenylglycolaldehyde:NADP+ oxidoreductase | 3-methoxy-4-hydroxyphenylglycolaldehyde + H2O + NADP(+) -> 3-methoxy-4-hydroxymandelate + H+ + NADPH | cytoplasm | - | ALD2 or ALD4 or ALD5 or ALD6 or aldA | -
r_0794_REV: 3-Methoxy-4-hydroxyphenylglycolaldehyde:NAD+ oxidoreductase (reversible) | 3-methoxy-4-hydroxymandelate + H+ + NADH -> 3-methoxy-4-hydroxyphenylglycolaldehyde + H2O + NAD | cytoplasm | - | ALD2 or ALD4 or ALD5 or ALD6 or aldA | -
r_0794: 3-Methoxy-4-hydroxyphenylglycolaldehyde:NAD+ oxidoreductase | 3-methoxy-4-hydroxyphenylglycolaldehyde + H2O + NAD -> 3-methoxy-4-hydroxymandelate + H+ + NADH | cytoplasm | - | ALD2 or ALD4 or ALD5 or ALD6 or aldA | -
r_0796_REV: 3-Methoxy-4-hydroxyphenylglycolaldehyde:NADP+ oxidoreductase (reversible) | 3-methoxy-4-hydroxymandelate + H+ + NADPH -> 3-methoxy-4-hydroxyphenylglycolaldehyde + H2O + NADP(+) | cytoplasm | - | ALD2 or ALD4 or ALD5 or ALD6 or aldA | -
r_0803: Aldehyde:NADP+ oxidoreductase | H2O + NADP(+) + phenylacetaldehyde -> 2 H+ + NADPH + phenylacetic acid | cytoplasm | - | ALD2 or ALD4 or ALD5 or ALD6 or aldA | -
r_0801_REV: Phenylacetaldehyde:NAD+ oxidoreductase (reversible) | 2 H+ + NADH + phenylacetic acid -> H2O + NAD + phenylacetaldehyde | cytoplasm | - | ALD2 or ALD4 or ALD5 or ALD6 or aldA | -
r_0801: Phenylacetaldehyde:NAD+ oxidoreductase | H2O + NAD + phenylacetaldehyde -> 2 H+ + NADH + phenylacetic acid | cytoplasm | - | ALD2 or ALD4 or ALD5 or ALD6 or aldA | -
r_0803_REV: Aldehyde:NADP+ oxidoreductase (reversible) | 2 H+ + NADPH + phenylacetic acid -> H2O + NADP(+) + phenylacetaldehyde | cytoplasm | - | ALD2 or ALD4 or ALD5 or ALD6 or aldA | -
r_0822: Prephenate:NADP+ oxidoreductase(decarboxylating) | NADP(+) + prephenate -> 3-(4-hydroxyphenyl)pyruvate + CO2 + NADPH | cytoplasm | - | TYR1 | -
arm_r_1040_REV: L-tyrosine:2-oxoglutarate aminotransferase (reversible) (arm) | 3-(4-hydroxyphenyl)pyruvate + L-glutamate -> pmet_r_1040_REV | cytoplasm | - | AAT1 or AAT2 or ARO8 or ARO8 | -
r_1040_REVNo1: L-tyrosine:2-oxoglutarate aminotransferase (reversible) (No1) | 4.1459e-07 prot_W0T718 + pmet_r_1040_REV -> 2-oxoglutarate + L-tyrosine | cytoplasm | - | AAT1 | -
r_0768: 5-Amino-2-oxopentanoate:2-oxoglutarate aminotransferase | 2-oxoglutarate + L-histidinol phosphate -> 3-(imidazol-4-yl)-2-oxopropyl dihydrogen phosphate + L-glutamate | cytoplasm | - | HIS5 | -
r_0768_REV: 5-Amino-2-oxopentanoate:2-oxoglutarate aminotransferase (reversible) | 3-(imidazol-4-yl)-2-oxopropyl dihydrogen phosphate + L-glutamate -> 2-oxoglutarate + L-histidinol phosphate | cytoplasm | - | HIS5 | -
r_0805: 3-Hydroxy-L-kynurenine:2-oxoglutarate aminotransferase | 2-oxoglutarate + 3-hydroxy-L-kynurenine -> 4-(2-amino-3-hydroxyphenyl)-2,4-dioxobutanoate + L-glutamate | cytoplasm | - | BNA3 | -
r_0772_REV: 5-[(5-phospho-1-deoxy-D-ribulos-1-ylamino)methylideneamino]-1-(5-phospho-D-ribosyl)imidazole-4-carboxamide[c]+L-glutamine[c]<=>AICAR[c]+D-erythro-1-(imidazol-4-yl)glycerol 3-phosphate[c]+L-glutamate[c] (reversible) | AICAR + D-erythro-1-(imidazol-4-yl)glycerol 3-phosphate + H+ + L-glutamate -> 5-[(5-phospho-1-deoxy-D-ribulos-1-ylamino)methylideneamino]-1-(5-phospho-D-ribosyl)imidazole-4-carboxamide + L-glutamine | cytoplasm | - | HIS7 | -
r_0773_REVNo1: N-(5'-Phospho-D-ribosylformimino)-5-amino-1- (5''-phospho-D-ribosyl)-4-imidazolecarboxamide ketol-isomerase (reversible) (No1) | 5-[(5-phospho-1-deoxy-D-ribulos-1-ylamino)methylideneamino]-1-(5-phospho-D-ribosyl)imidazole-4-carboxamide + 8.6806e-06 prot_W0TE83 -> 1-(5-phospho-D-ribosyl)-5-[(5-phospho-D-ribosylamino)methylideneamino]imidazole-4-carboxamide | cytoplasm | - | HIS6 | -